AGORA2 Streptococcus pneumoniae 459 5: genome-scale metabolic model of Streptococcus pneumoniae 459 5 (version 2.01)
AGORA2 reconstructs the metabolism of human-associated microbes: drafts from KBase/ModelSEED refined with the DEMETER pipeline (Heinken et al. 2023, PMID 36658342).

The model has 1106 reactions, 950 metabolites and 636 genes. Metabolites by compartment: cytosol 806, extracellular space 144.

Subsystems (reactions, genes):
- Exchange/demand reaction: 158, 111
- Transport, extracellular: 142, 119
- Glycerophospholipid metabolism: 123, 15
- Fatty acid synthesis: 92, 3
- Nucleotide interconversion: 54, 25
- Cell wall biosynthesis: 52, 20
- Glycolysis/gluconeogenesis: 30, 29
- Folate metabolism: 23, 17
- Valine, leucine, and isoleucine metabolism: 22, 12
- Pyrimidine synthesis: 22, 15
- Ubiquinone and other terpenoid-quinone biosynthesis: 21, 1
- Starch and sucrose metabolism: 19, 7
- Methionine and cysteine metabolism: 18, 20
- Peptide metabolism: 18, 2
- Pentose phosphate pathway: 18, 16
- Pyruvate metabolism: 15, 18
- Arginine and proline metabolism: 14, 10
- Aminosugar metabolism: 13, 18
- Glycine, serine, alanine, and threonine metabolism: 12, 11
- Vitamin B12 metabolism: 11, 1
- Purine synthesis: 11, 9
- Vitamin B2 metabolism: 11, 10
- Phenylalanine metabolism: 11, 12
- NAD metabolism: 11, 9
- Galactose metabolism: 10, 13
- CoA synthesis: 9, 8
- Terpenoid backbone biosynthesis: 9, 1
- Thiamine metabolism: 9, 12
- Lysine metabolism: 8, 8
- Alanine and aspartate metabolism: 8, 9
- Tryptophan metabolism: 8, 11
- Fructose and mannose metabolism: 8, 8
- Plant polysaccharide degradation: 8, 1
- Purine catabolism: 7, 6
- Heme synthesis: 7, 2
- Pyrimidine catabolism: 7, 7
- Pentose and glucuronate interconversions: 6, 4
- Glutamate metabolism: 6, 5
- Glutathione metabolism: 5, 3
- Drug metabolism: 5, 3
- Squalene and cholesterol synthesis: 5, 5
- Vitamin B6 metabolism: 4, 5
- Nucleotide salvage pathway: 4, 4
- Reactions with no subsystem: 4, 5
- Urea cycle: 4, 2
- Tetrahydrobiopterin metabolism: 3, 2
- Cholesterol metabolism: 3, 2
- Hyaluronan metabolism: 3, 0
- Inositol phosphate metabolism: 3, 1
- Propanoate metabolism: 3, 4
- Tyrosine metabolism: 3, 4
- Butanoate metabolism: 2, 5
- Fatty acid oxidation: 2, 3
- Citric acid cycle: 2, 0
- Nucleotide sugar metabolism: 2, 2
- Lipopolysaccharide biosynthesis: 2, 2
- tRNA Charging: 2, 1
- ROS detoxification: 2, 2
- Benzoate degradation: 1, 1
- Ascorbate and aldarate metabolism: 1, 1
- Biotin metabolism: 1, 3
- Miscellaneous: 1, 1
- Biosynthesis of siderophore group nonribosomal peptides: 1, 1
- Glyoxylate and dicarboxylate metabolism: 1, 1
- Oxidative phosphorylation: 1, 1
- Lipoate metabolism: 1, 1
- Others: 1, 2
- Sulfur metabolism: 1, 2
- Methane metabolism: 1, 0
- Unassigned: 1, 3